One subsystem of filtered-Reactions.tbl (DriesClose/Validation-PaRMMoSaHN), a genome-scale metabolic model of an organism or community that the file does not name: 12 reactions and 6 genes.

1. D-Ribose 1,5-phosphomutase, EC 5.4.2.7, 2.7.5.6
   Ribose 1-phosphate <-> ribose-5-phosphate  (cytosol)
   Genes: KMAKEL_07510 or KMAKEL_08225

2. alpha-D-Hexose 1-phosphate 1,6-phosphomutase, EC 5.4.2.2, 2.7.5.1
   alpha-D-Hexose 1-phosphate <-> alpha-D-Hexose 6-phosphate  (cytosol)
   Genes: KMAKEL_07510

3. 1,4-alpha-D-Glucan:orthophosphate alpha-D-glucosyltransferase, EC 2.4.1.1
   Phosphate + Starch -> Glucose-1-phosphate + Amylose  (cytosol)
   Genes: KMAKEL_06790 or KMAKEL_07480 or KMAKEL_11715

4. alpha-D-Glucose 1-phosphate 1,6-phosphomutase, EC 5.4.2.2, 2.7.5.1
   Glucose-1-phosphate <-> D-glucose-6-phosphate  (cytosol)
   Genes: KMAKEL_07510

5. glycogen phosphorylase, EC 2.4.1.1
   Phosphate + branching glycogen <-> Glucose-1-phosphate + glycogen(n-1)branch  (cytosol)
   Genes: KMAKEL_06790 or KMAKEL_07480 or KMAKEL_11715

6. alpha-D-glucose 1,6-phosphomutase, EC 5.4.2.2, 2.7.5.1
   Glucose-1-phosphate <-> beta-D-Glucose 6-phosphate  (cytosol)
   Genes: KMAKEL_07510

7. Amylomaltase (maltotriose), EC 2.4.1.25, 2.4.1.3
   Maltose + Amylotriose <-> D-Glucose + Maltotetraose  (cytosol)
   Genes: KMAKEL_06790 or KMAKEL_11715 or KMAKEL_13500

8. Amylomaltase (maltotetraose), EC 2.4.1.25, 2.4.1.3
   Maltose + Maltotetraose <-> D-Glucose + Maltopentaose  (cytosol)
   Genes: KMAKEL_06790 or KMAKEL_11715 or KMAKEL_13500

9. Amylomaltase (maltopentaose), EC 2.4.1.25, 2.4.1.3
   Maltose + Maltopentaose <-> D-Glucose + Maltohexaose  (cytosol)
   Genes: KMAKEL_06790 or KMAKEL_11715 or KMAKEL_13500

10. Amylomaltase (maltohexaose), EC 2.4.1.25, 2.4.1.3
   Maltose + Maltohexaose <-> D-Glucose + Maltoheptaose  (cytosol)
   Genes: KMAKEL_06790 or KMAKEL_11715 or KMAKEL_13500

11. D-Ribose 1,5-phosphomutase, EC 5.4.2.7, 2.7.5.6
   Ribose 1-phosphate <-> alpha-D-Ribose 5-phosphate  (cytosol)
   Genes: KMAKEL_07510 or KMAKEL_08225

12. R06185, EC 2.4.1.1
   Phosphate + Dextrin -> Glucose-1-phosphate + Amylose  (cytosol)
   Genes: KMAKEL_06790 or KMAKEL_07480 or KMAKEL_11715

Subsystem: starch degradation V